One subsystem of PSTv5 (gregmedlock/psy_recon), a genome-scale metabolic model of an organism or community that the file does not name: 12 reactions and 12 genes.
The model file names no subsystems; reactions are grouped by the subsystem or pathway that their identifiers have in BiGG, VMH, KEGG or MetaCyc, so a group may be only a fragment of its pathway.

1. 3-sulfolactate bisulfite-lyase, EC 4.4.1.24
   3-Sulfolactate <=> Pyruvate + Sulfite  (cytosol)
   Genes: PSPTO_4547

2. 3-Mercaptopyruvate:cyanide sulfurtransferase, EC 2.8.1.2
   Sulfite + Mercaptopyruvate <=> H2S2O3 + Pyruvate  (cytosol)
   Genes: PSPTO_0420

3. acetyl-CoA:L-serine O-acetyltransferase, EC 2.3.1.30
   Acetyl-CoA + L-Serine => O-Acetyl-L-serine + CoA  (cytosol)
   Genes: PSPTO_1421

4. O3-acetyl-L-serine:hydrogen-sulfide 2-amino-2-carboxyethyltransferase, EC 2.5.1.47, 2.5.1.65
   H2S + O-Acetyl-L-serine => Acetate + L-Cysteine  (cytosol)
   Genes: PSPTO_3902

5. O4-succinyl-L-homoserine:hydrogen sulfide S-(3-amino-3-carboxypropyl)transferase, EC 2.5.1.-, 2.5.1.48
   O-Succinyl-L-homoserine + H2S => Succinate + Homocysteine  (cytosol)
   Genes: PSPTO_3810

6. 5-Methyltetrahydropteroyltri-L-glutamate:L-homocysteine S-methyltransferase, EC 2.1.1.14
   5-Methyltetrahydropteroyltri-L-glutamate + Homocysteine <=> Tetrahydropteroyltri-L-glutamate + L-Methionine  (cytosol)
   Genes: PSPTO_4179

7. ATP:L-methionine S-adenosyltransferase, EC 2.5.1.6
   H2O + ATP + L-Methionine => Phosphate + PPi + S-Adenosyl-L-methionine + H+  (cytosol)
   Genes: PSPTO_0383

8. S-adenosyl-L-methionine carboxy-lyase [(5-deoxy-5-adenosyl)(3-aminopropyl)methylsulfonium-forming], EC 4.1.1.50
   S-Adenosyl-L-methionine + H+ => CO2 + S-Adenosylmethioninamine  (cytosol)
   Genes: PSPTO_0598

9. S-Adenosylmethioninamine:putrescine 3-aminopropyltransferase, EC 2.5.1.16
   S-Adenosylmethioninamine + Putrescine => 5-Methylthioadenosine + Spermidine + H+  (cytosol)
   Genes: PSPTO_2055

10. 5-Methyltetrahydrofolate:L-homocysteine S-methyltransferase, EC 2.1.1.13
   5-Methyltetrahydrofolate + Homocysteine <=> L-Methionine + Tetrahydrofolate  (cytosol)
   Genes: PSPTO_2732

11. S-Adenosyl-L-homocysteine hydrolase, EC 3.3.1.1
   H2O + S-Adenosyl-homocysteine <=> Homocysteine + Adenosine  (cytosol)
   Genes: PSPTO_5068

12. 1,2-dihydroxy-5-(methylthio)pent-1-en-3-one:oxygen oxidoreductase (formate-forming), EC 1.13.11.54
   1,2-dihydroxy-3-keto-5-methylthiopentene + O2 => 4-methylthio 2-oxobutyrate + Formate + 2 H+  (cytosol)
   Genes: PSPTO_2046

Genes: PSPTO_2055, PSPTO_0420, PSPTO_4547, PSPTO_1421, PSPTO_3902, PSPTO_3810, PSPTO_4179, PSPTO_0383, PSPTO_2046, PSPTO_2732, PSPTO_5068, PSPTO_0598

Subsystem: Cysteine and methionine metabolism